One subsystem of 1350_or_mb1_mdr_rdr_dp_mb2_lib_bz_fix (JorgeAEP/JorgeEspejel_MasterThesis), a genome-scale metabolic model of an organism or community that the file does not name: 12 reactions and 8 genes.
The model file names no subsystems; reactions are grouped by the subsystem or pathway that their identifiers have in BiGG, VMH, KEGG or MetaCyc, so a group may be only a fragment of its pathway.

- Dopamine + H2O + O2 → 3,4-Dihydroxyphenylacetaldehyde + Hydrogen peroxide + Ammonium in the periplasm. 4-(2-Aminoethyl)-1,2-benzenediol:oxygen oxidoreductase(deaminating)(flavin-containing) (EC 1.4.3.21, 1.4.3.4, 1.4.9.2, 1.4.99.4), encoded by PHODBB_01286. Rhea 27946, 27947; KEGG R04300; MetaNetX MNXR94989.
- Allantoin + H2O → Allantoate + H+ in the cytosol. Allantoinase (EC 3.5.2.5), encoded by PHODBB_02334. Rhea 30819, 30820; MetaNetX MNXR95769.
- CO2 + 5,10-Methylenetetrahydrofolate + NADH + Ammonium → Glycine + NAD+ + 5,6,7,8-Tetrahydrofolate in the cytosol. Glycine cleavage system, cytosol (EC 1.4.4.2, 1.8.1.4, 2.1.2.10), encoded by PHODBB_01069. Rhea 27758, 27759; KEGG R01221; MetaNetX MNXR100330.
- CO2 + H2O ⇌ Carbonic acid in the cytosol. Carboxylic acid dissociation, encoded by PHODBB_01109. MetaNetX MNXR138493.
- NADH + 2 Nitric oxide + 2 O2 → H+ + NAD+ + 2 Nitrate in the cytosol. Nitric oxide dioxygenase (EC 1.14.12.17), encoded by PHODBB_00340. Rhea 19469, 19470; KEGG R05724; MetaNetX MNXR101996.
- 2 Ferrocytochrome C [cytosol] + 4 H+ [cytosol] + Nitrate [cytosol] → 2 Ferricytochrome c [cytosol] + H2O [cytosol] + 2 H+ [periplasm] + Nitrite [cytosol]. Nitrate reductase (Cytochrome c) periplasmic, no gene assigned. MetaNetX MNXR138656.
- 5 H+ + 3 NADPH + Nitrite → 2 H2O + 3 NADP+ + Ammonium in the cytosol. Nitrite Reductase (NADPH) (EC 1.7.1.4), encoded by PHODBB_00485. Rhea 24632, 24633; KEGG R00789; MetaNetX MNXR102063.
- 4 H+ + 3 NADH + Nitrite → H2O + 3 NAD+ + Ammonium hydroxide in the cytosol. Nitrite reductase (NADH), encoded by PHODBB_00479 and PHODBB_00480. MetaNetX MNXR102068.
- 4 H+ + 3 NADPH + Nitrite → H2O + 3 NADP+ + Ammonium hydroxide in the cytosol. Nitrite reductase (NADPH) (EC 1.7.1.4), encoded by PHODBB_00479 and PHODBB_00480. MetaNetX MNXR102069.
- NADPH + 2 Nitric oxide + 2 O2 → H+ + NADP+ + 2 Nitrate in the cytosol. Nitric oxide dioxygenase (EC 1.14.12.17), encoded by PHODBB_00340. Rhea 19465, 19466; KEGG R05725; MetaNetX MNXR101997.
- H2O + O2 + Phenethylamine → Hydrogen peroxide + Ammonium + Phenylacetaldehyde in the periplasm. Phenethylamine oxidase (EC 1.4.3.21, 1.4.3.22, 1.4.3.4, 1.4.3.6), encoded by PHODBB_01286. Rhea 25265, 25266; KEGG R02613; MetaNetX MNXR102461.
- H2O + 2 H+ + (-)-Ureidoglycolate → CO2 + Glyoxylate + 2 Ammonium in the cytosol. Ureidoglycolate hydrolase (EC 3.5.1.116, 3.5.3.19), no gene assigned. Rhea 19809, 19810; KEGG R00469; MetaNetX MNXR105091.

Subsystem: Nitrogen metabolism